One subsystem of AGORA2 Lactobacillus acidophilus NCFM, a genome-scale metabolic model of Lactobacillus acidophilus NCFM, version 2.01: 18 reactions and 10 genes.
Reactions are grouped by the subsystem they have in other AGORA2 strains.

1. 1,4-beta-D-Glucan glucohydrolase, EC 3.2.1.21
   cellobiose + H2O → 2 D-glucose  (cytoplasm)
   Genes: 272621.20.peg.846 or 272621.20.peg.1311 or 272621.20.peg.857
   MetaNetX MNXR6106

2. beta-glucosidase (methyl-alpha-D-glucoside), EC 3.2.1.21
   H2O + alpha-Methyl-D-glucoside ⇌ D-glucose + methanol  (cytoplasm)
   Genes: 272621.20.peg.846 or 272621.20.peg.1311 or 272621.20.peg.857
   MetaNetX MNXR94312

3. beta-glucosidase, EC 3.2.1.21
   H2O + beta-Methylglucoside ⇌ D-glucose + methanol  (cytoplasm)
   Genes: 272621.20.peg.846 or 272621.20.peg.1311 or 272621.20.peg.857
   MetaNetX MNXR94313

4. Maltose phosphorylase, EC 2.4.1.8
   Maltose + phosphate ⇌ beta D-Glucose 1-phosphate + D-glucose  (cytoplasm)
   Genes: 272621.20.peg.1802 and 272621.20.peg.1802
   MetaNetX MNXR93724

5. alpha,alpha-Trehalose:orthophosphate beta-D-glucosyltransferase, EC 2.4.1.64
   phosphate + Trehalose ⇌ beta D-Glucose 1-phosphate + D-glucose  (cytoplasm)
   Genes: 272621.20.peg.1802 and 272621.20.peg.1802
   MetaNetX MNXR93767

6. Maltodextrin glucosidase (dextrin), EC 3.2.1.20
   Dextrin + 5 H2O → 6 D-glucose  (cytoplasm)
   Genes: 272621.20.peg.1804
   MetaNetX MNXR94314

7. beta-fructofuranosidase, EC 3.2.1.26
   H2O + Sucrose 6-phosphate → D-Fructose + D-Glucose 6-phosphate  (cytoplasm)
   MetaNetX MNXR82862

8. Isomaltose 6-alpha-D-glucanohydrolase, EC 3.2.1.10
   H2O + Isomaltose, Brachiose → 2 D-glucose  (cytoplasm)
   Genes: 272621.20.peg.1804
   MetaNetX MNXR93734

9. maltose-6-phosphate hydrolase, EC 3.2.1.122
   H2O + Maltose 6-phosphate → D-Glucose 6-phosphate + D-glucose  (cytoplasm)
   Genes: 272621.20.peg.1629
   MetaNetX MNXR93691

10. Maltodextrin glucosidase (maltoheptaose), EC 3.2.1.1
   H2O + maltoheptaose → D-glucose + Maltohexaose  (cytoplasm)
   Genes: 272621.20.peg.1804
   MetaNetX MNXR94230

11. Maltodextrin glucosidase (maltohexaose), EC 3.2.1.1
   H2O + Maltohexaose → D-glucose + maltopentaose  (cytoplasm)
   Genes: 272621.20.peg.1804
   MetaNetX MNXR94229

12. Maltodextrin glucosidase (maltopentaose), EC 3.2.1.1
   H2O + maltopentaose → D-glucose + Maltotetraose  (cytoplasm)
   Genes: 272621.20.peg.1804
   MetaNetX MNXR93798

13. Maltodextrin glucosidase (maltotetraose), EC 3.2.1.1
   H2O + Maltotetraose → D-glucose + maltotriose  (cytoplasm)
   Genes: 272621.20.peg.1804
   MetaNetX MNXR94228

14. Maltodextrin Glucosidase (Maltotriose), EC 3.2.1.20
   H2O + maltotriose → D-glucose + Maltose  (cytoplasm)
   Genes: 272621.20.peg.1804
   MetaNetX MNXR101619

15. Alpha-Glucosidase, EC 3.2.1.20
   H2O + Maltose → 2 D-glucose  (cytoplasm)
   Genes: 272621.20.peg.1804 or 272621.20.peg.140
   KEGG R00028; MetaNetX MNXR101350

16. trehalose-6-phosphate hydrolase, EC 3.2.1.93
   H2O + alpha,alpha-Trehalose 6-phosphate → D-Glucose 6-phosphate + D-glucose  (cytoplasm)
   Genes: 272621.20.peg.977
   MetaNetX MNXR93690

17. Glycogen phosphorylase, EC 2.4.1.1
   Glycogen + H+ + phosphate ⇌ D-Glucose 1-phosphate + glycogen(n-1)  (cytoplasm)
   Genes: 272621.20.peg.664

18. Glycogen synthase ADPGlc, EC 2.4.1.21
   ADP alpha-D-glucoside(2-) + glycogen(n-1) ⇌ ADP + Glycogen  (cytoplasm)
   Genes: 272621.20.peg.663

Subsystem: Starch and sucrose metabolism